One subsystem of Model Exported from COBRA Toolbox (hongzhonglu/yeast_GEM_multi_omics_analysis), a genome-scale metabolic model of Saccharomyces cerevisiae S288C: 6 reactions and 1 gene.

1. leukotriene A4 hydrolase
   H2O + leukotriene A4 <-> (5S,6S)-di-HETE  (cytoplasm)
   Genes: LAP2

2. leukotriene A4 hydrolase
   H2O + leukotriene A4 <-> (5S,6S)-di-HETE  (cytoplasm)
   Genes: LAP2

3. leukotriene A4 hydrolase
   H2O + leukotriene A4 <-> Delta(6)-trans,Delta(8)-cis-leukotriene B4  (cytoplasm)
   Genes: LAP2

4. leukotriene A4 hydrolase
   H2O + leukotriene A4 <-> Delta(6)-trans,Delta(8)-cis-leukotriene B4  (cytoplasm)
   Genes: LAP2

5. leukotriene A4 hydrolase
   H2O + leukotriene A4 <-> leukotriene B4  (cytoplasm)
   Genes: LAP2

6. leukotriene A4 hydrolase
   H2O + leukotriene A4 <-> leukotriene B4  (cytoplasm)
   Genes: LAP2

Subsystem: Arachidonic acid metabolism